# Cardiolipin Biosynthesis CL(10:0/14:1(9Z)/20:1(11Z)/26:1(9Z)) (SMP0003895, PW004693)

Organism: Saccharomyces cerevisiae
Category: Metabolite Pathway / Metabolic

## Description
The biosynthesis of cardiolipin (CL) begins in the endoplasmic reticulum. Glycerone phosphate interacts with an NADPH resulting in the release of NADP and glycerol 3-phosphate. Glycerol 3-phosphate reacts with glycerol-3-phosphate O-acyltransferase resulting in the release of 1-acyl-sn-glycerol 3-phosphate (lysophosphatidic acid or LysoPA). The resulting compound reacts with an acyl-CoA via lysophosphatidate acyltransferase, resulting in the release of a phosphatidic acid (PA or 1,2-diacyl-sn-glycerol 3-phosphate). Phosphatidic acid is transported to the mitochondrial outer membrane. Once in, it gets transported into the mitochondrial inner membrane. The phosphatidic acid reacts with cytidine triphosphate through a phosphatidate cytidyltransferase resulting in the release of a CDP-diacylglycerol (CDP-DG). The resulting compound reacts with a glycerol 3-phosphate through a CDP-diacylglycerol-glycerol-3-phosphate 3-phosphatidyltransferase resulting in the release of cytidine monophosphate and phosphatidylglycerophosphate (PGP). PGP reacts with phosphatidylglycerophosphatase GEP4 resulting in the release of phosphatidylglycerol (PG). PG reacts with a CDP-DG through a cardiolipin synthase resulting in the release of CL and cytidine monophosphate. Cardiolipin remodelling begins with the removal of an acyl chain to form 1-monolysocardiolipin (1-MLCL) via the lipase Cld1p. This is followed by the enzyme Taz1p transferring an acyl chain from a phospholipid (e.g. phosphatidylcholine) to reform cardiolipin.

## Proteins
Glycerol-3-phosphate O-acyltransferase 2 (GPT2, P36148); Glycerol-3-phosphate O-acyltransferase 1 (SCT1, P32784); acyl-CoA:lyso-phospholipid acyltransferase (ALE1, Q08548); Probable 1-acyl-sn-glycerol-3-phosphate acyltransferase (SLC1, P33333); Lipase 4 (TGL4, P36165); Lysophosphatidic acid:oleoyl-CoA acyltransferase 1 (LOA1, Q06508); Lipase 5 (TGL5, Q12043); CDP-diacylglycerol--glycerol-3-phosphate 3-phosphatidyltransferase (PGS1, P25578); Phosphatidate cytidylyltransferase, mitochondrial (TAM41, P53230); Phosphatidylglycerophosphatase GEP4, mitochondrial (GEP4, P38812); Protein UPS1, mitochondrial (UPS1, Q05776); Mitochondrial distribution and morphology protein 34 (MDM34, P53083); Phosphatidate cytidylyltransferase (CDS1, P38221); Mitochondrial distribution and morphology protein 35 (MDM35, O60200); Maintenance of mitochondrial morphology protein 1 (MMM1, P41800); Mitochondrial distribution and morphology protein 10 (MDM10, P18409); Mitochondrial distribution and morphology protein 12 (MDM12, Q92328); Cardiolipin synthase (CMP-forming) (CRD1, Q07560); lipase Cldp1 (CENPK1137D_3078, N1P9W4); transacylase Taz1p (CENPK1137D_1833, N1NWI7)

## Metabolites
(2E)-Hexadecenoyl-CoA; 1-MLCL(0:0/16:0/16:0/16:0); 1-palmitoylglycerol 3-phosphate; 2-MLCL(10:0/14:1(9Z)/20:1(11Z)/0:0); CDP-DG(10:0/14:1(9Z)); CDP-DG(20:1(11Z)/26:1(9Z)); CL(10:0/14:1(9Z)/20:1(11Z)/26:1(9Z)); Coenzyme A; Cytidine monophosphate; Cytidine triphosphate; Glycerol 3-phosphate; Glycerone phosphate; Hydrogen Ion; NADP; NADPH; PA(10:0/14:1(9Z)); PG(16:0/16:0); PGP(16:0/16:0); Palmityl-CoA; Phosphate; Pyrophosphate; Water

## Reactions and transport
1. Hydrogen Ion + Glycerone phosphate + NADPH => NADP + Glycerol 3-phosphate
2. (2E)-Hexadecenoyl-CoA + Glycerol 3-phosphate => Coenzyme A + 1-palmitoylglycerol 3-phosphate; enzyme: Glycerol-3-phosphate O-acyltransferase (GPT2, SCT1)
3. Palmityl-CoA + 1-palmitoylglycerol 3-phosphate => Coenzyme A + PA(10:0/14:1(9Z)); enzyme: oleoyl-CoA: lysophosphatidate acyltransferase (LOA1, ALE1, TGL4, SLC1, TGL5)
4. Transport: PA(10:0/14:1(9Z)) [Endoplasmic Reticulum] => PA(10:0/14:1(9Z)) [Mitochondrial Outer Membrane]; transporter: ERMES COMPLEX (MMM1, MDM12, MDM10, MDM34)
5. Transport: PA(10:0/14:1(9Z)) [Mitochondrial Outer Membrane] => PA(10:0/14:1(9Z)) [Inner Membrane]; transporter: Ups1/Mdm35p heterodimer (UPS1, MDM35)
6. Cytidine triphosphate + PA(10:0/14:1(9Z)) + Hydrogen Ion => CDP-DG(10:0/14:1(9Z)) + Pyrophosphate; enzyme: Phosphatidate cytidylyltransferase (CDS1, TAM41); EC 2.7.7.41
7. CDP-DG(10:0/14:1(9Z)) + Glycerol 3-phosphate => Cytidine monophosphate + PGP(16:0/16:0) + Hydrogen Ion; enzyme: CDP-diacylglycerol--glycerol-3-phosphate 3-phosphatidyltransferase (PGS1); EC 2.7.8.5
8. Water + PGP(16:0/16:0) => PG(16:0/16:0) + Phosphate; enzyme: Phosphatidylglycerophosphatase GEP4, mitochondrial (GEP4); EC 3.1.3.27
9. PG(16:0/16:0) + CDP-DG(20:1(11Z)/26:1(9Z)) => Cytidine monophosphate + CL(10:0/14:1(9Z)/20:1(11Z)/26:1(9Z)) + Hydrogen Ion; enzyme: Cardiolipin synthase (CMP-forming) (CRD1); EC 2.7.8.41
10. CL(10:0/14:1(9Z)/20:1(11Z)/26:1(9Z)) => CL(10:0/14:1(9Z)/20:1(11Z)/26:1(9Z)) (the change is not specified)
11. CL(10:0/14:1(9Z)/20:1(11Z)/26:1(9Z)) => 1-MLCL(0:0/16:0/16:0/16:0); enzyme: lipase Cldp1 (CENPK1137D_3078)
12. 1-MLCL(0:0/16:0/16:0/16:0) => 2-MLCL(10:0/14:1(9Z)/20:1(11Z)/0:0)
13. 2-MLCL(10:0/14:1(9Z)/20:1(11Z)/0:0) => 2-MLCL(10:0/14:1(9Z)/20:1(11Z)/0:0) (the change is not specified)
14. 2-MLCL(10:0/14:1(9Z)/20:1(11Z)/0:0) => CL(10:0/14:1(9Z)/20:1(11Z)/26:1(9Z)); enzyme: transacylase Taz1p (CENPK1137D_1833)

## References
PMID 8196651, PMID 7961476, PMID 15210723, PMID 7476212, PMID 8789261, PMID 9169874, PMID 11544256, PMID 8196765, PMID 24374639, PMID 7608137, PMID 1332308, PMID 8972579, PMID 8203164